One subsystem of AGORA2 Staphylococcus aureus M1320, a genome-scale metabolic model of Staphylococcus aureus M1320, version 2.01: 6 reactions and 7 genes.

1. N-acetylglutamate synthase, EC 2.3.1.1
   Acetyl-CoA + L-glutamate → N-acetyl-L-glutamate(2-) + CoA + H+  (cytosol)
   Genes: 1158486.3.2396_19_1.peg or 1158486.3.2396_19_1.peg

2. Acetylornithine deacetylase, reversible, EC 3.5.1.14, 3.5.1.16
   N(2)-acetyl-L-ornithine + H2O ⇌ Acetate + Ornithine  (cytosol)
   Genes: 1158486.3.2398.peg or 1158486.3.449_8.peg

3. ornithine carbamoyltransferase, EC 2.1.3.3
   Carbamoyl phosphate + Ornithine ⇌ L-citrulline + H+ + phosphate  (cytosol)
   Genes: 1158486.3.2143_21.peg or 1158486.3.657_21.peg

4. N-acetyl-g-glutamyl-phosphate reductase, EC 1.2.1.38
   2-acetamido-5-oxopentanoate + NADP+ + phosphate ⇌ N-acetyl-L-gamma-glutamyl phosphate(3-) + H+ + NADPH  (cytosol)
   Genes: 1158486.3.2395.peg

5. Arginase, EC 3.5.3.1
   L-arginine + H2O → Ornithine + Urea  (cytosol)
   Genes: U7Q_RS12435

6. Spermidine Synthase, EC 2.5.1.16
   S-Adenosylmethioninamine + Putrescine → 5-Methylthioadenosine + H+ + Spermidine  (cytosol)

Genes: 1158486.3.2396_19_1.peg, 1158486.3.2398.peg, 1158486.3.449_8.peg, 1158486.3.2395.peg, U7Q_RS12435, 1158486.3.2143_21.peg, 1158486.3.657_21.peg

Subsystem: Urea cycle